A KEGG organism pathway
Organism: Pseudomonas batumici (Prokaryotes > Bacteria > other Gammaproteobacteria > Pseudomonas)
Genes are placed on KEGG's reference pathway by orthology. The organism may not use every step.
Only part of this genome's gene assignments is listed here. (part 1 of 2)

## Reaction sequence 1
1) Pyruvate <=> (S)-2-Acetolactate. (S)-2-Acetolactate + CO2 <=> 2 Pyruvate (R00226, EC 2.2.1.6). Catalysed by acetolactate synthase I/II/III large subunit: NUH87_10670; acetolactate synthase I/III small subunit: ilvN (NUH87_13975).
2) (S)-2-Acetolactate <=> 3-Hydroxy-3-methyl-2-oxobutanoic acid (R05071, EC 1.1.1.86). Catalysed by ketol-acid reductoisomerase: ilvC (NUH87_13970).
3) 3-Hydroxy-3-methyl-2-oxobutanoic acid <=> (R)-2,3-Dihydroxy-3-methylbutanoate. (R)-2,3-Dihydroxy-3-methylbutanoate + NADP+ <=> 3-Hydroxy-3-methyl-2-oxobutanoic acid + NADPH + H+ (R04440, EC 1.1.1.86). Catalysed by ketol-acid reductoisomerase: ilvC.
* Alternative to steps 2-3: (S)-2-Acetolactate => (R)-2,3-Dihydroxy-3-methylbutanoate. (R)-2,3-Dihydroxy-3-methylbutanoate + NADP+ <=> (S)-2-Acetolactate + NADPH + H+ (R04439, EC 1.1.1.86). Catalysed by ketol-acid reductoisomerase: ilvC.
4) (R)-2,3-Dihydroxy-3-methylbutanoate <=> 3-Methyl-2-oxobutanoic acid. (R)-2,3-Dihydroxy-3-methylbutanoate <=> 3-Methyl-2-oxobutanoic acid + H2O (R04441, EC 4.2.1.9). Catalysed by dihydroxy-acid dehydratase: ilvD (NUH87_18920).
5) 3-Methyl-2-oxobutanoic acid <=> L-Valine. L-Valine + 2-Oxoglutarate <=> 3-Methyl-2-oxobutanoic acid + L-Glutamate (R01214, EC 2.6.1.42). Catalysed by branched-chain amino acid aminotransferase: NUH87_05335.
6) New starting compound: 2-Oxobutanoate <=> (S)-2-Aceto-2-hydroxybutanoate. Pyruvate + 2-Oxobutanoate <=> (S)-2-Aceto-2-hydroxybutanoate + CO2 (R08648, EC 2.2.1.6). Catalysed by acetolactate synthase I/II/III large subunit: NUH87_10670; acetolactate synthase I/III small subunit: ilvN.
7) (S)-2-Aceto-2-hydroxybutanoate <=> (R)-3-Hydroxy-3-methyl-2-oxopentanoate (R05069, EC 1.1.1.86). Catalysed by ketol-acid reductoisomerase: ilvC.
8) (R)-3-Hydroxy-3-methyl-2-oxopentanoate <=> (R)-2,3-Dihydroxy-3-methylpentanoate. (R)-2,3-Dihydroxy-3-methylpentanoate + NADP+ <=> (R)-3-Hydroxy-3-methyl-2-oxopentanoate + NADPH + H+ (R05068, EC 1.1.1.86). Catalysed by ketol-acid reductoisomerase: ilvC.
9) (R)-2,3-Dihydroxy-3-methylpentanoate <=> (S)-3-Methyl-2-oxopentanoic acid. (R)-2,3-Dihydroxy-3-methylpentanoate <=> (S)-3-Methyl-2-oxopentanoic acid + H2O (R05070, EC 4.2.1.9). Catalysed by dihydroxy-acid dehydratase: ilvD.
10) (S)-3-Methyl-2-oxopentanoic acid <=> L-Isoleucine. L-Isoleucine + 2-Oxoglutarate <=> (S)-3-Methyl-2-oxopentanoic acid + L-Glutamate (R02199, EC 2.6.1.42). Catalysed by branched-chain amino acid aminotransferase: NUH87_05335.

## Reaction sequence 2
1) L-Glutamate <=> L-Glutamyl-tRNA(Glu). tRNA(Glu) + L-Glutamate + ATP <=> L-Glutamyl-tRNA(Glu) + Diphosphate + AMP (R05578, EC 6.1.1.17). Catalysed by glutamyl-tRNA synthetase: gltX (NUH87_07785).
2) L-Glutamyl-tRNA(Glu) <=> (S)-4-Amino-5-oxopentanoate. L-Glutamyl-tRNA(Glu) + NADPH + H+ <=> (S)-4-Amino-5-oxopentanoate + tRNA(Glu) + NADP+ (R04109, EC 1.2.1.70). Catalysed by glutamyl-tRNA reductase: hemA (NUH87_12935).
3) (S)-4-Amino-5-oxopentanoate <=> 5-Aminolevulinate. 5-Aminolevulinate <=> (S)-4-Amino-5-oxopentanoate (R02272, EC 5.4.3.8). Catalysed by glutamate-1-semialdehyde 2,1-aminomutase: hemL (NUH87_21160).
4) 5-Aminolevulinate <=> Porphobilinogen. 2 5-Aminolevulinate <=> Porphobilinogen + 2 H2O (R00036, EC 4.2.1.24). Catalysed by porphobilinogen synthase: hemB (NUH87_05530), hemB (NUH87_18400).
5) Porphobilinogen <=> Hydroxymethylbilane. 4 Porphobilinogen + H2O <=> Hydroxymethylbilane + 4 Ammonia (R00084, EC 2.5.1.61). Catalysed by hydroxymethylbilane synthase: hemC (NUH87_18305).
6) Hydroxymethylbilane <=> Uroporphyrinogen III. Hydroxymethylbilane <=> Uroporphyrinogen III + H2O (R03165, EC 4.2.1.75). Catalysed by uroporphyrinogen-III synthase: NUH87_18310.
7) Uroporphyrinogen III <=> Coproporphyrinogen III. Uroporphyrinogen III <=> Coproporphyrinogen III + 4 CO2 (R03197, EC 4.1.1.37). Catalysed by uroporphyrinogen decarboxylase: hemE (NUH87_15190).
8) Coproporphyrinogen III <=> Protoporphyrinogen IX. Coproporphyrinogen III + Oxygen <=> Protoporphyrinogen IX + 2 CO2 + 2 H2O (R03220, EC 1.3.3.3). Catalysed by coproporphyrinogen III oxidase: hemF (NUH87_16985). Alternatively: Coproporphyrinogen III + 2 S-Adenosyl-L-methionine <=> Protoporphyrinogen IX + 2 CO2 + 2 L-Methionine + 2 5'-Deoxyadenosine (R06895, EC 1.3.98.3). Catalysed by oxygen-independent coproporphyrinogen III oxidase: hemN (NUH87_27070).
9) Protoporphyrinogen IX => Protoporphyrin. Protoporphyrinogen IX + 3 Acceptor <=> Protoporphyrin + 3 Reduced acceptor (R12605, EC 1.3.99.-). Catalysed by protoporphyrinogen IX oxidase: hemJ (NUH87_20340).
10) Protoporphyrin <=> Heme. Protoporphyrin + Fe2+ <=> Heme + 2 H+ (R00310, EC 4.98.1.1). Catalysed by protoporphyrin/coproporphyrin ferrochelatase: hemH (NUH87_12875).

## Reaction sequence 3 (genes listed for only part of it)
1) 5-Phospho-alpha-D-ribose 1-diphosphate <=> 1-(5-Phospho-D-ribosyl)-ATP. 1-(5-Phospho-D-ribosyl)-ATP + Diphosphate <=> ATP + 5-Phospho-alpha-D-ribose 1-diphosphate (R01071, EC 2.4.2.17). Catalysed by ATP phosphoribosyltransferase: hisG (NUH87_12680).
2) 1-(5-Phospho-D-ribosyl)-ATP <=> Phosphoribosyl-AMP. 1-(5-Phospho-D-ribosyl)-ATP + H2O <=> Phosphoribosyl-AMP + Diphosphate (R04035, EC 3.6.1.31). Catalysed by phosphoribosyl-ATP pyrophosphohydrolase: NUH87_15345.
3) Phosphoribosyl-AMP <=> 5-(5-Phospho-D-ribosylaminoformimino)-1-(5-phosphoribosyl)-imidazole-4-carboxamide. Phosphoribosyl-AMP + H2O <=> 5-(5-Phospho-D-ribosylaminoformimino)-1-(5-phosphoribosyl)-imidazole-4-carboxamide (R04037, EC 3.5.4.19). Catalysed by phosphoribosyl-AMP cyclohydrolase: hisI (NUH87_15340).
4) 5-(5-Phospho-D-ribosylaminoformimino)-1-(5-phosphoribosyl)-imidazole-4-carboxamide <=> N-(5'-Phospho-D-1'-ribulosylformimino)-5-amino-1-(5''-phospho-D-ribosyl)-4-imidazolecarboxamide (R04640, EC 5.3.1.16). Catalysed by phosphoribosylformimino-5-aminoimidazole carboxamide ribotide isomerase: hisA (NUH87_15620).
5) N-(5'-Phospho-D-1'-ribulosylformimino)-5-amino-1-(5''-phospho-D-ribosyl)-4-imidazolecarboxamide <=> D-erythro-1-(Imidazol-4-yl)glycerol 3-phosphate. N-(5'-Phospho-D-1'-ribulosylformimino)-5-amino-1-(5''-phospho-D-ribosyl)-4-imidazolecarboxamide + L-Glutamine <=> D-erythro-1-(Imidazol-4-yl)glycerol 3-phosphate + 1-(5'-Phosphoribosyl)-5-amino-4-imidazolecarboxamide + L-Glutamate (R04558, EC 4.3.2.10). Catalysed by imidazole glycerol-phosphate synthase subunit HisF: hisF (NUH87_15615); imidazole glycerol-phosphate synthase subunit HisH: hisH (NUH87_15630).
6) D-erythro-1-(Imidazol-4-yl)glycerol 3-phosphate <=> 3-(Imidazol-4-yl)-2-oxopropyl phosphate. D-erythro-1-(Imidazol-4-yl)glycerol 3-phosphate <=> 3-(Imidazol-4-yl)-2-oxopropyl phosphate + H2O (R03457, EC 4.2.1.19). Catalysed by imidazoleglycerol-phosphate dehydratase: hisB (NUH87_15635).
7) 3-(Imidazol-4-yl)-2-oxopropyl phosphate <=> L-Histidinol phosphate. L-Histidinol phosphate + 2-Oxoglutarate <=> 3-(Imidazol-4-yl)-2-oxopropyl phosphate + L-Glutamate (R03243, EC 2.6.1.9). Catalysed by histidinol-phosphate aminotransferase: hisC (NUH87_01940), hisC (NUH87_08995), hisC (NUH87_12670).
8) L-Histidinol phosphate <=> L-Histidinol. Reaction R03013.
9) L-Histidinol <=> L-Histidinal. L-Histidinol + NAD+ <=> L-Histidinal + NADH + H+ (R03012, EC 1.1.1.23). Catalysed by histidinol dehydrogenase: hisD (NUH87_12675).
10) L-Histidinal <=> L-Histidine. L-Histidinal + H2O + NAD+ <=> L-Histidine + NADH + H+ (R01163, EC 1.1.1.23). Catalysed by histidinol dehydrogenase: hisD.

## Reaction sequence 4
1) D-Glyceraldehyde 3-phosphate + Pyruvate <=> 1-Deoxy-D-xylulose 5-phosphate. Pyruvate + D-Glyceraldehyde 3-phosphate <=> 1-Deoxy-D-xylulose 5-phosphate + CO2 (R05636, EC 2.2.1.7). Catalysed by 1-deoxy-D-xylulose-5-phosphate synthase: dxs (NUH87_20810).
2) 1-Deoxy-D-xylulose 5-phosphate <=> 2-C-Methyl-D-erythritol 4-phosphate. 2-C-Methyl-D-erythritol 4-phosphate + NADP+ <=> 1-Deoxy-D-xylulose 5-phosphate + NADPH + H+ (R05688, EC 1.1.1.267). Catalysed by 1-deoxy-D-xylulose-5-phosphate reductoisomerase: ispC (NUH87_11565).
3) 2-C-Methyl-D-erythritol 4-phosphate <=> 4-(Cytidine 5'-diphospho)-2-C-methyl-D-erythritol. 2-C-Methyl-D-erythritol 4-phosphate + CTP <=> 4-(Cytidine 5'-diphospho)-2-C-methyl-D-erythritol + Diphosphate (R05633, EC 2.7.7.60). Catalysed by 2-C-methyl-D-erythritol 4-phosphate cytidylyltransferase: ispD (NUH87_11485).
4) 4-(Cytidine 5'-diphospho)-2-C-methyl-D-erythritol <=> 2-Phospho-4-(cytidine 5'-diphospho)-2-C-methyl-D-erythritol. 4-(Cytidine 5'-diphospho)-2-C-methyl-D-erythritol + ATP <=> 2-Phospho-4-(cytidine 5'-diphospho)-2-C-methyl-D-erythritol + ADP (R05634, EC 2.7.1.148). Catalysed by 4-diphosphocytidyl-2-C-methyl-D-erythritol kinase: ispE (NUH87_12950).
5) 2-Phospho-4-(cytidine 5'-diphospho)-2-C-methyl-D-erythritol <=> 2-C-Methyl-D-erythritol 2,4-cyclodiphosphate. 2-Phospho-4-(cytidine 5'-diphospho)-2-C-methyl-D-erythritol <=> 2-C-Methyl-D-erythritol 2,4-cyclodiphosphate + CMP (R05637, EC 4.6.1.12). Catalysed by 2-C-methyl-D-erythritol 2,4-cyclodiphosphate synthase: ispF (NUH87_11465).
6) 2-C-Methyl-D-erythritol 2,4-cyclodiphosphate <=> 1-Hydroxy-2-methyl-2-butenyl 4-diphosphate. 2-C-Methyl-D-erythritol 2,4-cyclodiphosphate + 2 Reduced ferredoxin <=> 1-Hydroxy-2-methyl-2-butenyl 4-diphosphate + H2O + 2 Oxidized ferredoxin (R08689, EC 1.17.7.1). Catalysed by (E)-4-hydroxy-3-methylbut-2-enyl-diphosphate synthase: ispG (NUH87_22710). Alternatively: 1-Hydroxy-2-methyl-2-butenyl 4-diphosphate + H2O + Oxidized flavodoxin <=> 2-C-Methyl-D-erythritol 2,4-cyclodiphosphate + Reduced flavodoxin (R10859, EC 1.17.7.3). Catalysed by (E)-4-hydroxy-3-methylbut-2-enyl-diphosphate synthase: ispG.
7) 1-Hydroxy-2-methyl-2-butenyl 4-diphosphate <=> Isopentenyl diphosphate. 1-Hydroxy-2-methyl-2-butenyl 4-diphosphate + 2 Reduced ferredoxin + 2 H+ <=> Isopentenyl diphosphate + 2 Oxidized ferredoxin + H2O (R05884, EC 1.17.7.4). Catalysed by 4-hydroxy-3-methylbut-2-en-1-yl diphosphate reductase: ispH (NUH87_21590).
8) Isopentenyl diphosphate <=> Dimethylallyl diphosphate (R01123, EC 5.3.3.2). Catalysed by isopentenyl-diphosphate Delta-isomerase: idi (NUH87_02965).

## Reaction sequence 5
1) L-Glutamyl-tRNA(Glu) <=> (S)-4-Amino-5-oxopentanoate. Reaction R04109 (hemA), as in step 2 of reaction sequence 2.
2) (S)-4-Amino-5-oxopentanoate <=> 5-Aminolevulinate. Reaction R02272 (hemL), as in step 3 of reaction sequence 2.
3) 5-Aminolevulinate <=> Porphobilinogen. Reaction R00036 (hemB), as in step 4 of reaction sequence 2.
4) Porphobilinogen <=> Hydroxymethylbilane. Reaction R00084 (hemC), as in step 5 of reaction sequence 2.
5) Hydroxymethylbilane <=> Uroporphyrinogen III. Reaction R03165 (NUH87_18310), as in step 6 of reaction sequence 2.
6) Uroporphyrinogen III <=> Precorrin 2. 2 S-Adenosyl-L-methionine + Uroporphyrinogen III <=> 2 S-Adenosyl-L-homocysteine + Precorrin 2 (R03194, EC 2.1.1.107). Catalysed by uroporphyrin-III C-methyltransferase / precorrin-2 dehydrogenase / sirohydrochlorin ferrochelatase: cysG (NUH87_27920); uroporphyrin-III C-methyltransferase: cobA (NUH87_25800).
7) Precorrin 2 <=> Sirohydrochlorin. Precorrin 2 + NAD+ <=> Sirohydrochlorin + NADH + H+ (R03947, EC 1.3.1.76). Catalysed by uroporphyrin-III C-methyltransferase / precorrin-2 dehydrogenase / sirohydrochlorin ferrochelatase: cysG.
8) Sirohydrochlorin <=> Siroheme. Siroheme + 2 H+ <=> Fe2+ + Sirohydrochlorin (R02864, EC 4.99.1.4). Catalysed by uroporphyrin-III C-methyltransferase / precorrin-2 dehydrogenase / sirohydrochlorin ferrochelatase: cysG.

## Reaction sequence 6 (genes listed for only part of it)
1) Chorismate <=> 4-Hydroxybenzoate. Reaction R01302.
2) 4-Hydroxybenzoate + all-trans-Polyprenyl diphosphate <=> 4-Hydroxy-3-polyprenylbenzoate. all-trans-Polyprenyl diphosphate + 4-Hydroxybenzoate <=> 4-Hydroxy-3-polyprenylbenzoate + Diphosphate (R05000, EC 2.5.1.39). Catalysed by 4-hydroxybenzoate polyprenyltransferase: ubiA (NUH87_17695).
3) 4-Hydroxy-3-polyprenylbenzoate <=> 2-Polyprenylphenol. 2-Polyprenylphenol + CO2 <=> 4-Hydroxy-3-polyprenylbenzoate (R04985, EC 4.1.1.98). Catalysed by 4-hydroxy-3-polyprenylbenzoate decarboxylase: ubiD (NUH87_18470); flavin prenyltransferase: ubiX (NUH87_20965).
4) 2-Polyprenylphenol <=> 2-Polyprenyl-6-hydroxyphenol. Reaction R08768.
5) 2-Polyprenyl-6-hydroxyphenol <=> 2-Polyprenyl-6-methoxyphenol. 2-Polyprenyl-6-hydroxyphenol + S-Adenosyl-L-methionine <=> 2-Polyprenyl-6-methoxyphenol + S-Adenosyl-L-homocysteine (R08769, EC 2.1.1.222). Catalysed by 2-polyprenyl-6-hydroxyphenyl methylase / 3-demethylubiquinone-9 3-methyltransferase: ubiG (NUH87_09025).
6) 2-Polyprenyl-6-methoxyphenol <=> 2-Methoxy-6-all-trans-polyprenyl-1,4-benzoquinol. 2-Polyprenyl-6-methoxyphenol + Oxygen <=> 2-Methoxy-6-all-trans-polyprenyl-1,4-benzoquinol + H2O (R12658, EC 1.14.13.-). Catalysed by 2-octaprenyl-6-methoxyphenol hydroxylase: ubiH (NUH87_18555).
7) 2-Methoxy-6-all-trans-polyprenyl-1,4-benzoquinol <=> 5-Methoxy-2-methyl-3-(all-trans-polyprenyl)benzene-1,4-diol. S-Adenosyl-L-methionine + 2-Methoxy-6-all-trans-polyprenyl-1,4-benzoquinol <=> S-Adenosyl-L-homocysteine + 5-Methoxy-2-methyl-3-(all-trans-polyprenyl)benzene-1,4-diol (R09737, EC 2.1.1.201). Catalysed by demethylmenaquinone methyltransferase / 2-methoxy-6-polyprenyl-1,4-benzoquinol methylase: ubiE (NUH87_15325).
8) 5-Methoxy-2-methyl-3-(all-trans-polyprenyl)benzene-1,4-diol <=> 3-Demethylubiquinol. Reaction R12067.
9) 3-Demethylubiquinol <=> Ubiquinol. S-Adenosyl-L-methionine + 3-Demethylubiquinol <=> S-Adenosyl-L-homocysteine + Ubiquinol (R12657, EC 2.1.1.64). Catalysed by 2-polyprenyl-6-hydroxyphenyl methylase / 3-demethylubiquinone-9 3-methyltransferase: ubiG.

## Reaction sequence 7 (genes listed for only part of it)
1) Phosphoenolpyruvate + D-Erythrose 4-phosphate <=> 2-Dehydro-3-deoxy-D-arabino-heptonate 7-phosphate. Phosphoenolpyruvate + D-Erythrose 4-phosphate + H2O <=> 2-Dehydro-3-deoxy-D-arabino-heptonate 7-phosphate + Orthophosphate (R01826, EC 2.5.1.54). Catalysed by 3-deoxy-7-phosphoheptulonate synthase: NUH87_15855, NUH87_25170, NUH87_26355, NUH87_30450.
2) 2-Dehydro-3-deoxy-D-arabino-heptonate 7-phosphate <=> 3-Dehydroquinate. 2-Dehydro-3-deoxy-D-arabino-heptonate 7-phosphate <=> 3-Dehydroquinate + Orthophosphate (R03083, EC 4.2.3.4). Catalysed by 3-dehydroquinate synthase: aroB (NUH87_15210).
3) 3-Dehydroquinate <=> 3-Dehydroshikimate. Reaction R03084.
4) 3-Dehydroshikimate <=> Shikimate. Reaction R02413.
5) Shikimate <=> Shikimate 3-phosphate. ATP + Shikimate <=> ADP + Shikimate 3-phosphate (R02412, EC 2.7.1.71). Catalysed by shikimate kinase: aroK (NUH87_15215).
6) Shikimate 3-phosphate <=> 5-O-(1-Carboxyvinyl)-3-phosphoshikimate. Reaction R03460.
7) 5-O-(1-Carboxyvinyl)-3-phosphoshikimate <=> Chorismate. 5-O-(1-Carboxyvinyl)-3-phosphoshikimate <=> Chorismate + Orthophosphate (R01714, EC 4.2.3.5). Catalysed by chorismate synthase: aroC (NUH87_09220).

## Reaction sequence 8 (genes listed for only part of it)
1) Chorismate <=> Anthranilate. Chorismate + Ammonia <=> Anthranilate + Pyruvate + H2O (R00985, EC 4.1.3.27). Catalysed by anthranilate synthase component I: trpE (NUH87_20270); anthranilate synthase component II: NUH87_20280. Alternatively: Chorismate + L-Glutamine <=> Anthranilate + Pyruvate + L-Glutamate (R00986, EC 4.1.3.27). Catalysed by anthranilate synthase component I: trpE; anthranilate synthase component II: NUH87_20280.
2) Anthranilate <=> N-(5-Phospho-D-ribosyl)anthranilate. Reaction R01073.
3) N-(5-Phospho-D-ribosyl)anthranilate <=> 1-(2-Carboxyphenylamino)-1-deoxy-D-ribulose 5-phosphate. Reaction R03509.
4) 1-(2-Carboxyphenylamino)-1-deoxy-D-ribulose 5-phosphate <=> Indoleglycerol phosphate. 1-(2-Carboxyphenylamino)-1-deoxy-D-ribulose 5-phosphate <=> Indoleglycerol phosphate + CO2 + H2O (R03508, EC 4.1.1.48). Catalysed by indole-3-glycerol phosphate synthase: trpC (NUH87_20290).
5) Indoleglycerol phosphate <=> L-Tryptophan. L-Serine + Indoleglycerol phosphate <=> L-Tryptophan + D-Glyceraldehyde 3-phosphate + H2O (R02722, EC 4.2.1.20). Catalysed by tryptophan synthase alpha chain: trpA (NUH87_16940).

## Reaction sequence 9 (genes listed for only part of it)
1) L-Valine <=> 3-Methyl-2-oxobutanoic acid. Reaction R01214 (NUH87_05335), as in step 5 of reaction sequence 1.
2) 3-Methyl-2-oxobutanoic acid <=> 2-Dehydropantoate. 5,10-Methylenetetrahydrofolate + 3-Methyl-2-oxobutanoic acid + H2O <=> Tetrahydrofolate + 2-Dehydropantoate (R01226, EC 2.1.2.11). Catalysed by 3-methyl-2-oxobutanoate hydroxymethyltransferase: panB (NUH87_13295), panB (NUH87_14080).
3) 2-Dehydropantoate <=> (R)-Pantoate. Reaction R02472.
4) New starting compound: L-Aspartate <=> beta-Alanine. L-Aspartate <=> beta-Alanine + CO2 (R00489, EC 4.1.1.11). Catalysed by aspartate 1-decarboxylase: panD (NUH87_14090).
5) (R)-Pantoate + beta-Alanine <=> Pantothenate. ATP + (R)-Pantoate + beta-Alanine <=> AMP + Diphosphate + Pantothenate (R02473, EC 6.3.2.1). Catalysed by pantoate--beta-alanine ligase: panC (NUH87_14085).

## Reaction sequence 10
1) 3-Methyl-2-oxobutanoic acid + Acetyl-CoA <=> alpha-Isopropylmalate. alpha-Isopropylmalate + CoA <=> Acetyl-CoA + 3-Methyl-2-oxobutanoic acid + H2O (R01213, EC 2.3.3.13). Catalysed by 2-isopropylmalate synthase: leuA (NUH87_22745).
2) alpha-Isopropylmalate <=> (2R,3S)-3-Isopropylmalate. alpha-Isopropylmalate <=> 2-Isopropylmaleate + H2O (R03968, EC 4.2.1.33). Catalysed by 3-isopropylmalate/(R)-2-methylmalate dehydratase large subunit: leuC (NUH87_07730), leuC (NUH87_30295); 3-isopropylmalate/(R)-2-methylmalate dehydratase small subunit: leuD (NUH87_07725), leuD (NUH87_30300). Then: (2R,3S)-3-Isopropylmalate <=> 2-Isopropylmaleate + H2O (R04001, EC 4.2.1.33). Catalysed by 3-isopropylmalate/(R)-2-methylmalate dehydratase large subunit: leuC; 3-isopropylmalate/(R)-2-methylmalate dehydratase small subunit: leuD.
3) (2R,3S)-3-Isopropylmalate => 4-Methyl-2-oxopentanoate. (2R,3S)-3-Isopropylmalate + NAD+ <=> (2S)-2-Isopropyl-3-oxosuccinate + NADH + H+ (R04426, EC 1.1.1.85). Catalysed by 3-isopropylmalate dehydrogenase: leuB (NUH87_07715). Then: 4-Methyl-2-oxopentanoate + CO2 <=> (2S)-2-Isopropyl-3-oxosuccinate (R01652). Non-enzymatic.

## Reaction sequence 11
1) Chorismate <=> Prephenate (R01715, EC 5.4.99.5). Catalysed by chorismate mutase / prephenate dehydratase: pheA (NUH87_09000).
2) Prephenate <=> Phenylpyruvate. Prephenate <=> Phenylpyruvate + H2O + CO2 (R01373, EC 4.2.1.51). Catalysed by chorismate mutase / prephenate dehydratase: pheA.
3) Phenylpyruvate <=> L-Phenylalanine. L-Phenylalanine + 2-Oxoglutarate <=> Phenylpyruvate + L-Glutamate (R00694, EC 2.6.1.57, 2.6.1.9). Catalysed by histidinol-phosphate aminotransferase: hisC; aromatic-amino-acid transaminase: NUH87_08050.

## Reaction sequence 12 (genes listed for only part of it)
1) D-Glucose 1-phosphate <=> dTDP-glucose. dTTP + D-Glucose 1-phosphate <=> Diphosphate + dTDP-glucose (R02328, EC 2.7.7.24). Catalysed by glucose-1-phosphate thymidylyltransferase: rfbA (NUH87_15920).
2) dTDP-glucose <=> dTDP-4-oxo-6-deoxy-D-glucose. dTDP-glucose <=> dTDP-4-oxo-6-deoxy-D-glucose + H2O (R06513, EC 4.2.1.46). Catalysed by dTDP-glucose 4,6-dehydratase: rfbB (NUH87_15915).
3) dTDP-4-oxo-6-deoxy-D-glucose <=> dTDP-4-dehydro-beta-L-rhamnose (R06514, EC 5.1.3.13). Catalysed by dTDP-4-dehydrorhamnose 3,5-epimerase: rfbC (NUH87_09515), rfbC (NUH87_15925).
4) dTDP-4-dehydro-beta-L-rhamnose <=> dTDP-L-rhamnose. Reaction R02777.

## Reaction sequence 13 (genes listed for only part of it)
1) L-Aspartate <=> 4-Phospho-L-aspartate. ATP + L-Aspartate <=> ADP + 4-Phospho-L-aspartate (R00480, EC 2.7.2.4). Catalysed by aspartate kinase: NUH87_24075.
2) 4-Phospho-L-aspartate <=> L-Aspartate 4-semialdehyde. L-Aspartate 4-semialdehyde + Orthophosphate + NADP+ <=> 4-Phospho-L-aspartate + NADPH + H+ (R02291, EC 1.2.1.11). Catalysed by aspartate-semialdehyde dehydrogenase: asd (NUH87_07710).
3) L-Aspartate 4-semialdehyde <=> (2S,4S)-4-Hydroxy-2,3,4,5-tetrahydrodipicolinate. L-Aspartate 4-semialdehyde + Pyruvate <=> (2S,4S)-4-Hydroxy-2,3,4,5-tetrahydrodipicolinate + H2O (R10147, EC 4.3.3.7). Catalysed by 4-hydroxy-tetrahydrodipicolinate synthase: dapA (NUH87_00205), dapA (NUH87_05750), dapA (NUH87_10195).
4) (2S,4S)-4-Hydroxy-2,3,4,5-tetrahydrodipicolinate <=> 2,3,4,5-Tetrahydrodipicolinate. 2,3,4,5-Tetrahydrodipicolinate + NAD+ + H2O <=> (2S,4S)-4-Hydroxy-2,3,4,5-tetrahydrodipicolinate + NADH + H+ (R04198, EC 1.17.1.8). Catalysed by 4-hydroxy-tetrahydrodipicolinate reductase: dapB (NUH87_14225). Alternatively: 2,3,4,5-Tetrahydrodipicolinate + NADP+ + H2O <=> (2S,4S)-4-Hydroxy-2,3,4,5-tetrahydrodipicolinate + NADPH + H+ (R04199, EC 1.17.1.8). Catalysed by 4-hydroxy-tetrahydrodipicolinate reductase: dapB.
5) 2,3,4,5-Tetrahydrodipicolinate <=> LL-2,6-Diaminoheptanedioate. Reaction R07613.
6) LL-2,6-Diaminoheptanedioate <=> meso-2,6-Diaminoheptanedioate. Reaction R02735.
7) meso-2,6-Diaminoheptanedioate <=> L-Lysine. meso-2,6-Diaminoheptanedioate <=> L-Lysine + CO2 (R00451, EC 4.1.1.20). Catalysed by diaminopimelate decarboxylase: lysA (NUH87_13180), lysA (NUH87_18240).

## Reaction sequence 14 (genes listed for only part of it)
1) Acetyl-CoA + Oxaloacetate <=> Citrate. Citrate + CoA <=> Acetyl-CoA + H2O + Oxaloacetate (R00351, EC 2.3.3.1, 2.3.3.5). Catalysed by citrate synthase: gltA (NUH87_24845); 2-methylcitrate synthase: prpC (NUH87_25235).
2) Citrate <=> cis-Aconitate. Citrate <=> cis-Aconitate + H2O (R01325, EC 4.2.1.3). Catalysed by aconitate hydratase 2 / 2-methylisocitrate dehydratase: acnB (NUH87_08400); aconitate hydratase A / 2-methylisocitrate dehydratase: acnA (NUH87_27180).
3) cis-Aconitate <=> Isocitrate. Isocitrate <=> cis-Aconitate + H2O (R01900, EC 4.2.1.3). Catalysed by aconitate hydratase 2 / 2-methylisocitrate dehydratase: acnB; aconitate hydratase A / 2-methylisocitrate dehydratase: acnA.
4) Isocitrate <=> Glyoxylate. Isocitrate <=> Succinate + Glyoxylate (R00479, EC 4.1.3.1). Catalysed by isocitrate/methylisocitrate lyase: aceA (NUH87_27810).
5) Acetyl-CoA + Glyoxylate => (S)-Malate. Reaction R00472 or R00473 then R10612.
6) (S)-Malate <=> Oxaloacetate. Reaction R00342.

## Reaction sequence 15 (genes listed for only part of it)
1) Ammonia <=> L-Glutamine. ATP + L-Glutamate + Ammonia <=> ADP + Orthophosphate + L-Glutamine (R00253, EC 6.3.1.2). Catalysed by glutamine synthetase: NUH87_16085, NUH87_24200.
2) L-Glutamine <=> Carbamoyl phosphate. 2 ATP + L-Glutamine + HCO3- + H2O <=> 2 ADP + Orthophosphate + L-Glutamate + Carbamoyl phosphate (R00575, EC 6.3.5.5). Catalysed by carbamoyl-phosphate synthase large subunit: carB (NUH87_14215); carbamoyl-phosphate synthase small subunit: carA (NUH87_14220).
3) Carbamoyl phosphate <=> L-Citrulline. Carbamoyl phosphate + L-Ornithine <=> Orthophosphate + L-Citrulline (R01398, EC 2.1.3.3). Catalysed by ornithine carbamoyltransferase: argF (NUH87_23150).
4) L-Citrulline <=> N-(L-Arginino)succinate. Reaction R01954.
5) N-(L-Arginino)succinate <=> L-Arginine. N-(L-Arginino)succinate <=> Fumarate + L-Arginine (R01086, EC 4.3.2.1). Catalysed by argininosuccinate lyase: argH (NUH87_02385), argH (NUH87_18290).
6) L-Arginine <=> CO2 + Ammonia. Reaction R13308.

## Reaction sequence 16 (genes listed for only part of it)
1) D-Glucose 1-phosphate <=> ADP-glucose. Reaction R00948.
2) ADP-glucose <=> Amylose. ADP-glucose + Amylose <=> ADP + Amylose (R02421, EC 2.4.1.21). Catalysed by starch synthase: glgA (NUH87_30115).
3) Amylose <=> Starch (R02110, EC 2.4.1.18). Catalysed by 1,4-alpha-glucan branching enzyme: glgB (NUH87_30085).
4) Starch <=> Maltodextrin. Starch + n H2O <=> (n+1) Maltodextrin (R11261, EC 3.2.1.68). Catalysed by isoamylase: glgX (NUH87_30100).
5) Maltodextrin <=> 1-alpha-D-[(1->4)-alpha-D-Glucosyl](n-1)-alpha-D-glucopyranoside. Reaction R01824.
6) 1-alpha-D-[(1->4)-alpha-D-Glucosyl](n-1)-alpha-D-glucopyranoside <=> alpha,alpha-Trehalose. Reaction R11256.

## Further reactions
* Acetyl-CoA <=> Acetoacetyl-CoA. 2 Acetyl-CoA <=> CoA + Acetoacetyl-CoA (R00238, EC 2.3.1.9). Catalysed by acetyl-CoA C-acetyltransferase: NUH87_30335.
* trans-Anhydromevalonate 5-phosphate <=> Isopentenyl phosphate. trans-Anhydromevalonate 5-phosphate <=> Isopentenyl phosphate + CO2 (R12895, EC 4.1.1.126). Catalysed by flavin prenyltransferase: ubiX.
* (1R,6S)-6-Amino-5-oxocyclohex-2-ene-1-carboxylate <=> (1R,5aS,6R)-4a-Hydroxy-1,4,4a,5,5a,6,9,10a-octahydrophenazine-1,6-dicarboxylate. 2 (1R,6S)-6-Amino-5-oxocyclohex-2-ene-1-carboxylate <=> (1R,5aS,6R)-4a-Hydroxy-1,4,4a,5,5a,6,9,10a-octahydrophenazine-1,6-dicarboxylate + H2O (R11568). Catalysed by phenazine biosynthesis protein: NUH87_15850.
* (1R,5aS,6R)-4a-Hydroxy-1,4,4a,5,5a,6,9,10a-octahydrophenazine-1,6-dicarboxylate <=> (1R,6R)-1,4,5,5a,6,9-Hexahydrophenazine-1,6-dicarboxylate. (1R,5aS,6R)-4a-Hydroxy-1,4,4a,5,5a,6,9,10a-octahydrophenazine-1,6-dicarboxylate <=> (1R,6R)-1,4,5,5a,6,9-Hexahydrophenazine-1,6-dicarboxylate + H2O (R11569). Catalysed by phenazine biosynthesis protein: NUH87_15850.
* (1R,10aS)-1,4,10,10a-Tetrahydrophenazine-1-carboxylate <=> (10aS)-10,10a-Dihydrophenazine-1-carboxylate. (1R,10aS)-1,4,10,10a-Tetrahydrophenazine-1-carboxylate + Oxygen <=> (10aS)-10,10a-Dihydrophenazine-1-carboxylate + Hydrogen peroxide (R11491, EC 1.10.3.16). Catalysed by dihydrophenazinedicarboxylate synthase: phzG (NUH87_15875).
* 2-Phosphoglycolate <=> Glycolate. 2-Phosphoglycolate + H2O <=> Glycolate + Orthophosphate (R01334, EC 3.1.3.18). Catalysed by phosphoglycolate phosphatase: NUH87_25475.
* Hydrogen peroxide <=> Oxygen. 2 Hydrogen peroxide <=> Oxygen + 2 H2O (R00009, EC 1.11.1.6). Catalysed by catalase: NUH87_08110, NUH87_20630, katB (NUH87_21405).
* Glycine <=> L-Serine. 5,10-Methylenetetrahydrofolate + Glycine + H2O <=> Tetrahydrofolate + L-Serine (R00945, EC 2.1.2.1). Catalysed by glycine hydroxymethyltransferase: NUH87_19615.
* Glycine <=> Ammonia. Glycine + Tetrahydrofolate + NAD+ <=> 5,10-Methylenetetrahydrofolate + Ammonia + CO2 + NADH + H+ (R01221, EC 1.4.1.27). Catalysed by glycine cleavage system P protein (glycine dehydrogenase): gcvP (NUH87_23495); dihydrolipoyl dehydrogenase: lpdA (NUH87_17330), lpdA (NUH87_24880), lpdA (NUH87_28140); glycine cleavage system T protein (aminomethyltransferase): gcvT (NUH87_18565), gcvT (NUH87_23485); glycine cleavage system H protein: gcvH (NUH87_18570), gcvH (NUH87_23500).
* GTP <=> 2,5-Diamino-6-(5-phospho-D-ribosylamino)pyrimidin-4(3H)-one. GTP + 4 H2O <=> Formate + 2,5-Diamino-6-(5-phospho-D-ribosylamino)pyrimidin-4(3H)-one + 2 Orthophosphate (R00425, EC 3.5.4.25). Catalysed by GTP cyclohydrolase II: ribA (NUH87_20800); 3,4-dihydroxy 2-butanone 4-phosphate synthase / GTP cyclohydrolase II: ribBA (NUH87_04750), ribBA (NUH87_20770).
* 2,5-Diamino-6-(5-phospho-D-ribosylamino)pyrimidin-4(3H)-one <=> 5-Amino-6-(5'-phosphoribosylamino)uracil. 2,5-Diamino-6-(5-phospho-D-ribosylamino)pyrimidin-4(3H)-one + H2O <=> 5-Amino-6-(5'-phosphoribosylamino)uracil + Ammonia (R03459, EC 3.5.4.26). Catalysed by diaminohydroxyphosphoribosylaminopyrimidine deaminase / 5-amino-6-(5-phosphoribosylamino)uracil reductase: ribD (NUH87_20760).
* 5-Amino-6-(5'-phosphoribosylamino)uracil <=> 5-Amino-6-(5'-phospho-D-ribitylamino)uracil. 5-Amino-6-(5'-phospho-D-ribitylamino)uracil + NADP+ <=> 5-Amino-6-(5'-phosphoribosylamino)uracil + NADPH + H+ (R03458, EC 1.1.1.193). Catalysed by diaminohydroxyphosphoribosylaminopyrimidine deaminase / 5-amino-6-(5-phosphoribosylamino)uracil reductase: ribD.
* D-Ribulose 5-phosphate <=> L-3,4-Dihydroxybutan-2-one 4-phosphate. D-Ribulose 5-phosphate <=> L-3,4-Dihydroxybutan-2-one 4-phosphate + Formate (R07281, EC 4.1.99.12). Catalysed by 3,4-dihydroxy 2-butanone 4-phosphate synthase / GTP cyclohydrolase II: ribBA.
* Demethylmenaquinol <=> Menaquinol. Demethylmenaquinol + S-Adenosyl-L-methionine <=> Menaquinol + S-Adenosyl-L-homocysteine (R09736, EC 2.1.1.163). Catalysed by demethylmenaquinone methyltransferase / 2-methoxy-6-polyprenyl-1,4-benzoquinol methylase: ubiE.
* Anthraniloyl-CoA <=> 2-Methylquinolin-4-ol. Anthraniloyl-CoA + 2 Malonyl-CoA <=> 2-Methylquinolin-4-ol + 3 CO2 + 3 CoA (R12049, EC 2.3.1.-). Catalysed by acyl carrier protein: acpP (NUH87_25515).
* Indoleglycerol phosphate <=> Indole. Indoleglycerol phosphate <=> Indole + D-Glyceraldehyde 3-phosphate (R02340, EC 4.2.1.20). Catalysed by tryptophan synthase alpha chain: trpA.
* L-Methionine <=> S-Adenosyl-L-methionine. Orthophosphate + Diphosphate + S-Adenosyl-L-methionine <=> ATP + L-Methionine + H2O (R00177, EC 2.5.1.6). Catalysed by S-adenosylmethionine synthetase: metK (NUH87_19325).
* O-Phospho-L-homoserine <=> L-Threonine. O-Phospho-L-homoserine + H2O <=> L-Threonine + Orthophosphate (R01466, EC 4.2.3.1). Catalysed by threonine synthase: thrC (NUH87_11930), thrC (NUH87_29325).
* Prephenate <=> L-Arogenate. Oxaloacetate + L-Arogenate <=> L-Aspartate + Prephenate (R01731, EC 2.6.1.57). Catalysed by aromatic-amino-acid transaminase: NUH87_08050.
* L-Arogenate <=> L-Phenylalanine. L-Arogenate <=> L-Phenylalanine + H2O + CO2 (R00691, EC 4.2.1.51). Catalysed by chorismate mutase / prephenate dehydratase: pheA.

Name of this pathway: Biosynthesis of secondary metabolites - Pseudomonas batumici
KEGG pathway pbam01110
Class: Pathway map
